blankName (saracardoso/Metabolic_Models): Nucleotide metabolism
Organism: Homo sapiens
118 reactions and 159 genes.

reaction | equation | compartment | EC | gene rule | PMID
MAR03965 | dUDP + H2O => dUMP + H+ + Pi | cytosol | 3.6.1.23 | DUT | -
MAR03968 | ADP + dUDP <=> ATP + dUMP | cytosol | 2.7.4.9 | DTYMK | -
MAR03966 | ATP + H2O => AMP + H+ + PPi | mitochondria | 3.6.1.19 | ITPA | -
MAR03967 | CDP + GDP <=> CMP + GTP | cytosol | 2.7.4.14 | CMPK1 | -
MAR03999 | ADP + H2O => AMP + H+ + Pi | extracellular | 3.6.1.5 | ENTPD1 or ENTPD3 or ENTPD8 | 11278936 Closed in the default model.
MAR04024 | ADP + CDP <=> ATP + CMP | cytosol | 2.7.4.14, 2.7.4.25 | CMPK1 | 10462544, 11912132, 132087, 7581800, 8867780
MAR04026 | ADP + CDP <=> ATP + CMP | mitochondria | 2.7.4.14 | CMPK2 | 10462544, 11912132, 132087, 7581800, 8867780
MAR04054 | ATP + thymidine => ADP + dTMP + H+ | cytosol | 2.7.1.21 | TK1 | 1063125, 14519855, 3457791
MAR04061 | H2O + UTP => H+ + Pi + UDP | extracellular | 3.6.1.39, 3.6.1.5 | ENTPD1 or ENTPD3 or ENTPD8 | 15652174, 16752921, 17095758
MAR04083 | adenosine + ATP => ADP + AMP + H+ | mitochondria | - | ADK or DCK | -
MAR04136 | GTP + H2O => GDP + H+ + Pi | extracellular | 3.6.5.1, 3.6.5.2, 3.6.5.3, 3.6.5.4, 3.6.5.5, 3.6.5.6 | ENTPD2 or DNM2 or DNM1L or EEF1A2 or DNM1 or ENTPD1 or EFL1 or EEF1A1 or GFM2 or EEF2 or ENTPD3 or GFM1 or CANT1 or TUFM or ENTPD5 or ENTPD8 or ENTPD4 or ENTPD6 or DNM3 | 15652174, 16752921, 17095758
MAR04180 | ATP + cytidine => ADP + CMP + H+ | cytosol | 2.7.1.48 | UCK1 or UCK2 or UCKL1 | 132087, 64250
MAR04185 | ATP + H+ + sulfate => adenylyl sulfate + PPi | cytosol | 2.7.7.4 | PAPSS1 or PAPSS2 | 10679223 Closed in the default model.
MAR04186 | adenylyl sulfate + ATP => ADP + H+ + PAPS | cytosol | 2.7.1.25 | PAPSS1 or PAPSS2 | 10679223, 11931637
MAR04342 | H2O + IDP => H+ + IMP + Pi | extracellular | 3.6.1.5, 3.6.1.6 | ENTPD2 or ENTPD1 or ENTPD3 or CANT1 or ENTPD5 or ENTPD8 or ENTPD4 or ENTPD6 | 15652174, 16752921, 17095758 Closed in the default model.
MAR04344 | 5,6-Dihydrouracil + NAD+ <=> H+ + NADH + uracil | cytosol | 1.3.1.1 | - | 1260500
MAR04680 | 2-deoxy-D-ribose-1-phosphate + uracil <=> deoxyuridine + Pi | cytosol | 2.4.2.3 | UPP2 or UPP1 | 14038100, 14156740, 6198074, 7838140
MAR04641 | ATP + deoxyuridine => ADP + dUMP + H+ | cytosol | 2.7.1.21 | TK1 | 1063125, 16630572, 3457791
MAR04483 | ATP + thymidine => ADP + dTMP + H+ | mitochondria | 2.7.1.21 | TK2 | 1063125, 14519855, 3457791
MAR04516 | dCDP + H2O => dCMP + H+ + Pi | cytosol | 3.6.1.12 | DCTPP1 | 6121703
MAR04507 | dCMP + H2O => dUMP + NH3 | cytosol | 3.5.4.12 | DCTD | 8448179
MAR08450 | dCDP + dGDP <=> dCMP + dGTP | cytosol | 2.7.4.14 | CMPK1 | -
MAR08452 | 2 dCDP <=> dCMP + dCTP | cytosol | 2.7.4.14 | CMPK1 | -
MAR08454 | dADP + dCDP <=> dATP + dCMP | cytosol | 2.7.4.14 | CMPK1 | -
MAR07160 | 0.3 dATP + 0.2 dCTP + 0.2 dGTP + 0.3 dTTP => DNA + PPi | cytosol | 2.7.7.7 | (POLE4 and POLE3) or (POLD1 and POLD3 and POLD2 and POLD4) or (POLA2 and POLA1) or (POLA2 and POLD1 and POLD3 and POLE2 and POLA1 and POLD2 and POLE4 and POLE3 and POLD4 and POLE) or REV3L or POLQ or POLB or POLI or RFC5 or TENT4A or POLK or POLM or POLN or MYBBP1A or POLG or POLL or POLH or POLG2 | -
MAR07163 | DNA + H2O => 0.3 dAMP + 0.2 dCMP + 0.2 dGMP + 0.3 dTMP + H+ | cytosol | 3.1.11.2 | (RAD1 and RAD9A) or ATRIP or TREX2 or TREX1 | - Closed in the default model.
MAR08456 | dCDP + UDP <=> dCMP + UTP | cytosol | 2.7.4.14 | CMPK1 | -
MAR08463 | CDP + dCDP <=> CTP + dCMP | cytosol | 2.7.4.14 | CMPK1 | -
MAR07161 | 0.18 ATP + 0.3 CTP + 0.34 GTP + 0.18 UTP => PPi + RNA | cytosol | 2.7.7.6, 2.7.7.19, 2.7.7.52 | (POLR3G or POLR3GL) and (PAPOLA or PAPOLG or TENT2 or PAPOLB) and (TUT7 or TUT4 or TUT1) and POLR2J and POLR3B and POLR2B and POLR3E and POLR1H and POLR1A and POLR2E and POLRMT and POLR2F and POLR3H and POLR2C and POLR2I and MTPAP and POLR1B and POLR3F and POLR1E and POLR2D and POLR2K and POLR3A and POLR3K and POLR2H and POLR2G and POLR3D and POLR1C and POLR2L and POLR2A and POLR3C and POLR1D | - Closed in the default model.
MAR07164 | H2O + RNA => 0.18 AMP + 0.3 CMP + 0.34 GMP + H+ + 0.18 UMP | cytosol | 3.1.11.2 | (RAD1 and RAD9A) or ATRIP or TREX2 or TREX1 | - Closed in the default model.
MAR07863 | CDP + UDP <=> CTP + UMP | cytosol | 2.7.4.14 | CMPK1 | -
MAR08465 | 2 CDP <=> CMP + CTP | cytosol | 2.7.4.14 | CMPK1 | -
MAR07865 | 2 UDP <=> UMP + UTP | cytosol | 2.7.4.14 | CMPK1 | -
MAR07867 | GDP + UDP <=> GTP + UMP | cytosol | 2.7.4.14 | CMPK1 | -
MAR07869 | dADP + UDP <=> dATP + UMP | cytosol | 2.7.4.14 | CMPK1 | -
MAR08469 | CDP + dADP <=> CMP + dATP | cytosol | 2.7.4.14 | CMPK1 | -
MAR07871 | dCDP + UDP <=> dCTP + UMP | cytosol | 2.7.4.14 | CMPK1 | -
MAR08471 | CDP + dCDP <=> CMP + dCTP | cytosol | 2.7.4.14 | CMPK1 | -
MAR07873 | dGDP + UDP <=> dGTP + UMP | cytosol | 2.7.4.14 | CMPK1 | -
MAR08448 | CDP + dGDP <=> CMP + dGTP | cytosol | 2.7.4.14 | CMPK1 | -
MAR08467 | CDP + UDP <=> CMP + UTP | cytosol | 2.7.4.14 | CMPK1 | -
MAR04601 | ATP + deoxyguanosine => ADP + dGMP + H+ | mitochondria | 2.7.1.113 | DGUOK | 15748706
MAR04633 | ATP + deoxyadenosine => ADP + dAMP + H+ | cytosol | 2.7.1.76 | ADA | 11812127, 202960
MAR04806 | 10-formyl-THF + GAR => H+ + N-formyl-GAR + THF | cytosol | 2.1.2.2 | GART | 11381136, 4084560, 9265631
MAR05394 | guanosine + H2O => NH3 + xanthosine | cytosol | 3.5.4.15 | - | 10348987, 14725335 Closed in the default model.
MAR07162 | 0.18 ADP + 0.3 CDP + 0.34 GDP + 0.18 UDP => Pi + RNA | cytosol | 2.7.7.8 | (POLR3G or POLR3GL) and (PAPOLA or PAPOLG or TENT2 or PAPOLB) and (TUT7 or TUT4 or TUT1) and POLR2J and POLR3B and POLR2B and POLR3E and POLR1H and POLR1A and POLR2E and POLRMT and POLR2F and POLR3H and POLR2C and POLR2I and MTPAP and POLR1B and POLR3F and POLR1E and POLR2D and POLR2K and POLR3A and POLR3K and POLR2H and POLR2G and POLR3D and POLR1C and POLR2L and POLR2A and POLR3C and POLR1D | -
MAR07713 | AMP + H2O => adenosine + Pi | lysosome | 3.1.3.5 | NT5C2 or NT5C1A or NT5C3A or NT5C or NT5E or NT5C3B or NT5C1B or NT5M or NT5C1B-RDH14 | -
MAR07716 | H2O + UMP => Pi + uridine | lysosome | 3.1.3.5 | NT5C2 or NT5C1A or NT5C3A or NT5C or NT5E or NT5C3B or NT5C1B or NT5M or NT5C1B-RDH14 | -
MAR07721 | CMP + H2O => cytidine + Pi | lysosome | 3.1.3.5 | NT5C2 or NT5C1A or NT5C3A or NT5C or NT5E or NT5C3B or NT5C1B or NT5M or NT5C1B-RDH14 | -
MAR07725 | dTMP + H2O => Pi + thymidine | lysosome | 3.1.3.- | NT5C2 or NT5C1A or NT5C3A or NT5C or NT5E or NT5C3B or NT5C1B or NT5M or NT5C1B-RDH14 | -
MAR07728 | GMP + H2O => guanosine + Pi | lysosome | 3.1.3.5 | NT5C2 or NT5C1A or NT5C3A or NT5C or NT5E or NT5C3B or NT5C1B or NT5M or NT5C1B-RDH14 | -
MAR07800 | ADP + GDP => AMP + GTP | cytosol | 2.7.4.3 | AK5 | - Closed in the default model.
MAR07801 | ADP + GDP <=> AMP + GTP | mitochondria | 2.7.4.10 | AK3 | -
MAR07802 | 2 dADP => dAMP + dATP | cytosol | 2.7.4.3 | AK5 | - Closed in the default model.
MAR07866 | 2 UDP <=> UMP + UTP | nucleus | 2.7.4.14 | CMPK1 | -
MAR07864 | CDP + UDP <=> CTP + UMP | nucleus | 2.7.4.14 | CMPK1 | -
MAR07885 | ADP + CTP => ATP + CDP | nucleus | 2.7.4.6 | NME1-NME2 or NME1 or NME2 | - Closed in the default model.
MAR08449 | CDP + dGDP <=> CMP + dGTP | nucleus | 2.7.4.14 | CMPK1 | -
MAR07874 | dGDP + UDP <=> dGTP + UMP | nucleus | 2.7.4.14 | CMPK1 | -
MAR07888 | ADP + dGTP => ATP + dGDP | nucleus | 2.7.4.6 | NME1-NME2 or NME1 or NME2 | - Closed in the default model.
MAR08451 | dCDP + dGDP <=> dCMP + dGTP | nucleus | 2.7.4.14 | CMPK1 | -
MAR08453 | 2 dCDP <=> dCMP + dCTP | nucleus | 2.7.4.14 | CMPK1 | -
MAR08455 | dADP + dCDP <=> dATP + dCMP | nucleus | 2.7.4.14 | CMPK1 | -
MAR07870 | dADP + UDP <=> dATP + UMP | nucleus | 2.7.4.14 | CMPK1 | -
MAR07892 | ADP + dATP => ATP + dADP | nucleus | 2.7.4.6 | NME1-NME2 or NME1 or NME2 | - Closed in the default model.
MAR08470 | CDP + dADP <=> CMP + dATP | nucleus | 2.7.4.14 | CMPK1 | -
MAR07868 | GDP + UDP <=> GTP + UMP | nucleus | 2.7.4.14 | CMPK1 | -
MAR07872 | dCDP + UDP <=> dCTP + UMP | nucleus | 2.7.4.14 | CMPK1 | -
MAR07891 | ADP + dCTP => ATP + dCDP | nucleus | 2.7.4.6 | NME1-NME2 or NME1 or NME2 | - Closed in the default model.
MAR08457 | dCDP + UDP <=> dCMP + UTP | nucleus | 2.7.4.14 | CMPK1 | -
MAR08459 | ADP + dCDP <=> ATP + dCMP | nucleus | 2.7.4.14 | CMPK1 | -
MAR08460 | CDP + dCDP <=> CTP + dCMP | nucleus | 2.7.4.14 | CMPK1 | -
MAR08466 | 2 CDP <=> CMP + CTP | nucleus | 2.7.4.14 | CMPK1 | -
MAR08462 | dCDP + GDP <=> dCMP + GTP | nucleus | 2.7.4.14 | CMPK1 | -
MAR08478 | ADP + dCMP + H+ <=> ATP + deoxycytidine | nucleus | 2.7.1.74 | DCK | -
MAR08479 | dCMP + H+ + UDP <=> deoxycytidine + UTP | nucleus | 2.7.1.74 | DCK | -
MAR08480 | deoxycytidine + H2O => deoxyuridine + NH3 | nucleus | 3.5.4.5 | AICDA | - Closed in the default model.
MAR07884 | ADP + UTP => ATP + UDP | nucleus | 2.7.4.6 | NME1-NME2 or NME1 or NME2 | - Closed in the default model.
MAR08468 | CDP + UDP <=> CMP + UTP | nucleus | 2.7.4.14 | CMPK1 | -
MAR08472 | CDP + dCDP <=> CMP + dCTP | nucleus | 2.7.4.14 | CMPK1 | -
MAR07876 | ADP + UDP <=> ATP + UMP | nucleus | 2.7.4.14 | CMPK1 | -
MAR08458 | ADP + CDP <=> ATP + CMP | nucleus | 2.7.4.14 | CMPK1 | -
MAR08464 | CDP + GDP <=> CMP + GTP | nucleus | 2.7.4.14 | CMPK1 | -
MAR07875 | ADP + UDP <=> ATP + UMP | mitochondria | 2.7.4.14 | CMPK2 | -
MAR07717 | H2O + UMP => Pi + uridine | mitochondria | - | NT5C2 or NT5C1A or NT5C3A or NT5C or NT5E or NT5C3B or NT5C1B or NT5M or NT5C1B-RDH14 | -
MAR07878 | ADP + dITP => ATP + dIDP | cytosol | 2.7.4.6 | NME1-NME2 or NME3 or NME4 or NME5 or NME7 or NME6 or NME1 or NME2 | - Closed in the default model.
MAR07879 | dITP + H2O => dIMP + H+ + PPi | cytosol | 3.6.1.19 | ITPA | -
MAR07880 | dIMP + H2O => deoxyinosine + Pi | cytosol | 3.1.3.- | NT5C | -
MAR07881 | ADP + dITP => ATP + dIDP | nucleus | 2.7.4.6 | NME1-NME2 or NME1 or NME2 | - Closed in the default model.
MAR07882 | ADP + GTP => ATP + GDP | nucleus | 2.7.4.6 | NME1-NME2 or NME1 or NME2 | - Closed in the default model.
MAR07883 | ADP + UTP <=> ATP + UDP | mitochondria | 2.7.4.6 | NME1-NME2 or NME3 or NME4 or NME5 or NME7 or AK9 or NME6 or NME1 or NME2 | -
MAR07886 | ADP + dTTP => ATP + dTDP | mitochondria | 2.7.4.6 | NME1-NME2 or NME3 or NME4 or NME5 or NME7 or AK9 or NME6 or NME1 or NME2 | - Closed in the default model.
MAR07887 | ADP + dTTP => ATP + dTDP | nucleus | 2.7.4.6 | NME1-NME2 or NME1 or NME2 | - Closed in the default model.
MAR07889 | ADP + dUTP => ATP + dUDP | nucleus | 2.7.4.6 | NME1-NME2 or NME1 or NME2 | - Closed in the default model.
MAR07890 | ADP + dCTP => ATP + dCDP | mitochondria | 2.7.4.6 | NME1-NME2 or NME3 or NME4 or NME5 or NME7 or AK9 or NME6 or NME1 or NME2 | - Closed in the default model.
MAR07893 | ADP + ITP => ATP + IDP | nucleus | 2.7.4.6 | NME1-NME2 or NME1 or NME2 | - Closed in the default model.
MAR08083 | cGMP + H2O => GMP + H+ | nucleus | 3.1.4.35 | PDE4A or PDE8A or PDE6C or PDE4C or PDE10A or PDE8B or PDE4D or PDE1A or PDE1B or PDE11A or PDE6A or PDE6B or IL18BP or PDE5A or PDE6H or PDE3B or PDE1C or PDE6D or PDE9A or PDE7B or PDE3A or PDE4B or PDE6G or PDE2A or PDE7A | - Closed in the default model.
MAR08085 | cGMP + H2O => GMP + H+ | Golgi apparatus | 3.1.4.17 | PDE4A or PDE8A or PDE6C or PDE4C or PDE10A or PDE8B or PDE4D or PDE1A or PDE1B or PDE11A or PDE6A or PDE6B or IL18BP or PDE5A or PDE6H or PDE3B or PDE1C or PDE6D or PDE9A or PDE7B or PDE3A or PDE4B or PDE6G or PDE2A or PDE7A | - Closed in the default model.
MAR08087 | cAMP + H2O => AMP + H+ | Golgi apparatus | 3.1.4.17 | PDE4A or PDE8A or PDE6C or PDE4C or PDE10A or PDE8B or PDE4D or PDE1A or PDE1B or PDE11A or PDE6A or PDE6B or IL18BP or PDE5A or PDE6H or PDE3B or PDE1C or PDE6D or PDE9A or PDE7B or PDE3A or PDE4B or PDE6G or PDE2A or PDE7A | - Closed in the default model.
MAR08443 | ADP-glucose + H2O => AMP + glucose-1-phosphate + 2 H+ | cytosol | 3.6.1.13 | NUDT5 or ADPRM or NUDT9 | -
MAR08444 | ADP-mannose + H2O => AMP + 2 H+ + mannose-1-phosphate | cytosol | 3.6.1.13 | NUDT5 or ADPRM or NUDT9 | -
MAR08445 | ATP + cytidine => ADP + CMP + H+ | mitochondria | - | UCK1 or UCK2 or UCKL1 | -
MAR08446 | cytidine + H2O => NH3 + uridine | nucleus | 3.5.4.5 | AICDA | - Closed in the default model.
MAR08461 | dCDP + GDP => dCMP + GTP | cytosol | 2.7.4.3 | AK5 | - Closed in the default model.
MAR08473 | deoxyadenosine + H2O => deoxyinosine + NH3 | extracellular | 3.5.4.4 | ADA | -
MAR08474 | ATP + 2 H2O => AMP + 2 H+ + 2 Pi | extracellular | 3.6.1.5, 3.6.1.6, 3.6.1.42 | ENTPD2 or ENTPD1 or ENTPD3 or CANT1 or ENTPD5 or ENTPD8 or ENTPD4 or ENTPD6 | - Closed in the default model.
MAR08477 | ADP + dCMP + H+ <=> ATP + deoxycytidine | mitochondria | - | DCK | -
MAR08481 | dADP + dGDP => dATP + dGMP | mitochondria | - | - | - Closed in the default model.
MAR08482 | H+ + NADPH + oxidized thioredoxin => NADP+ + thioredoxin | mitochondria | 1.8.1.9 | TXNRD2 or TXNRD3 or TXNRD1 | - Closed in the default model.
MAR08483 | dUTP + H2O => dUMP + H+ + PPi | nucleus | 3.6.1.23 | DUT | -
MAR08485 | H2O + UDP => H+ + Pi + UMP | Golgi apparatus | 3.6.1.6 | CANT1 or ENTPD4 or ENTPD6 | -
MAR08486 | adenosine + Pi <=> adenine + ribose-1-phosphate | cytosol | 2.4.2.1 | PNP | -
MAR08487 | H2O + UMP => Pi + uridine | extracellular | 3.1.3.5 | NT5C3A or NT5E | -
MAR08488 | H2O + XTP => H+ + PPi + xanthosine-5-phosphate | cytosol | 3.6.1.19 | ITPA | -
MAR08489 | H2O + ITP => H+ + IMP + PPi | cytosol | 3.6.1.19 | ITPA | -
MAR04640 | ATP + dUMP => ADP + dUDP | mitochondria | 2.7.4.4, 2.7.4.9 | DTYMK | 13363863, 13363863
MAR06625 | ATP + deoxyuridine => ADP + dUMP + H+ | mitochondria | 2.7.1.21 | TK2 | -
MAR06626 | dUMP + H2O => deoxyuridine + Pi | mitochondria | 3.1.3.- | NT5C or NT5M | -